iCre1355_hetero (pramotec/GSMN_chlamy), a genome-scale metabolic model of Chlamydomonas reinhardtii: subsystems with one or two reactions

ATP maintenance
- ATP + H2O -> ADP + Phosphate + H+ in the cytosol. Non-growth associated ATP maintenance, no gene assigned.

Callose biosynthesis
- 2 UDP-glucose + H2O -> 2 UDP + 1,3-beta-D-Glucan (Callose) + 2 H+ in the cytosol. Callose synthase, encoded by Cre03.g185350.t1.1 or Cre03.g185000.t1.1 or Cre04.g214650.t1.1 or Cre03.g183700.t1.1 or Cre06.g302050.t1.2 or Cre13.g574900.t1.2 or Cre03.g198200.t1.1.
- 2 UDP-glucose + H2O -> 2 UDP + 1,3-beta-D-Glucan (Callose) + 2 H+ in the flagellum. Callose synthase, encoded by Cre13.g574900.t1.2.

Glyoxylate and dicarboxylate metabolism
- 2 Hydrogen peroxide + O2 -> in the cytosol. hydrogen-peroxide:hydrogen-peroxide oxidoreductase (EC 1.11.1.21, 1.11.1.6), encoded by Cre09.g417150.t1.2 or Cre01.g045700.t1.1.

High-mannose type N-glycan biosynthesis
- H2O + Asn(-b1)GlcNAc(4-b1)GlcNAc(4-b1)Man[(6-a1)Man[(6-a1)Man(2-a1)Man](3-a1)Man(2-a1)Man](3-a1)Man(2-a1)Man(2-a1)Man -> D-Mannose + Asn(-b1)GlcNAc(4-b1)GlcNAc(4-b1)Man[(6-a1)Man[(6-a1)Man(2-a1)Man](3-a1)Man](3-a1)Man(2-a1)Man(2-a1)Man in the cytosol. mannosyl-oligosaccharide 1,2-alpha-mannosidase (asnglcnacglcnacman(man(manman)man)manmanman), encoded by (Cre07.g336600.t1.1 or Cre07.g336600.t2.1) or Cre06.g301600.t1.1.
- GDP-D-mannose + Asn(-b1)GlcNAc(4-b1)GlcNAc(4-b1)Man[(6-a1)Man[(6-a1)Man(2-a1)Man](3-a1)Man](3-a1)Man(2-a1)Man(2-a1)Man -> GDP + Asn(-b1)GlcNAc(4-b1)GlcNAc(4-b1)Man[(6-a1)Man[(6-a1)Man(2-a1)Man](3-a1)Man](3-a1)Man[(6-a1)Man](2-a1)Man(2-a1)Man + H+ in the cytosol. GDP-mannose:glycolipid 1,6-alpha-D-mannosyltransferase (asnglcnacglcnacman(man(manman)man)man(man)manman), encoded by Cre02.g116150.t1.1.

Methane metabolism
- Carbon monoxide + H2O + FAD <-> CO2 + FADH2 in the cytosol. carbon-monoxide:acceptor oxidoreductase, encoded by Cre09.g391450.t1.2 and Cre09.g391650.t1.2.
- Methylamine + O2 + H2O <-> Formaldehyde + Ammonium + Hydrogen peroxide in the cytosol. methylamine:oxygen oxidoreductase (deaminating) (copper-containing), encoded by Cre01.g000650.t1.1 or Cre09.g402515.t1.1.

Pentose and glucuronate interconversions
- ATP + D-Xylulose -> ADP + D-Xylulose 5-phosphate + H+ in the cytosol. ATP:D-xylulose 5-phosphotransferase, encoded by Cre07.g321100.t1.2.
- UTP + D-Glucuronate 1-phosphate -> Diphosphate + UDP-D-glucuronate in the cytosol. UTP:1-phospho-alpha-D-glucuronate uridylyltransferase, encoded by Cre14.g621751.t1.1.

Protein synthesis
- L-Asparagine -> protein-linked asparagine residue (N-glycosylation site) + H2O in the cytosol. incorporation of asn-L residue into a protein, no gene assigned.

Tryptophan metabolism
- L-Tryptophan + O2 -> L-Formylkynurenine in the cytosol. L-tryptophan:oxygen 2,3-oxidoreductase (decyclizing), encoded by (Cre17.g710200.t1.1 or Cre17.g710200.t2.1) or Cre17.g713700.t1.1.